# Cardiolipin Biosynthesis CL(16:1(9Z)/22:5(4Z,7Z,10Z,13Z,16Z)/22:5(4Z,7Z,10Z,13Z,16Z)/18:0) (SMP0069279, PW070292)

Organism: Mus musculus
Category: Metabolic

## Description
Cardiolipin (CL) is an important component of the inner mitochondrial membrane where it constitutes about 20% of the total lipid composition. It is essential for the optimal function of numerous enzymes that are involved in mitochondrial energy metabolism (Wikipedia). Cardiolipin biosynthesis occurs mainly in the mitochondria, but there also exists an alternative synthesis route for CDP-diacylglycerol that takes place in the endoplasmic reticulum. This second route may supplement this pathway. All membrane-localized enzymes are coloured dark green in the image. First, dihydroxyacetone phosphate (or glycerone phosphate) from glycolysis is used by the cytosolic enzyme glycerol-3-phosphate dehydrogenase [NAD(+)] to synthesize sn-glycerol 3-phosphate. Second, the mitochondrial outer membrane enzyme glycerol-3-phosphate acyltransferase esterifies an acyl-group to the sn-1 position of sn-glycerol 3-phosphate to form 1-acyl-sn-glycerol 3-phosphate (lysophosphatidic acid or LPA). Third, the enzyme 1-acyl-sn-glycerol-3-phosphate acyltransferase converts LPA into phosphatidic acid (PA or 1,2-diacyl-sn-glycerol 3-phosphate) by esterifying an acyl-group to the sn-2 position of the glycerol backbone. PA is then transferred to the inner mitochondrial membrane to continue cardiolipin synthesis. Fourth, magnesium-dependent phosphatidate cytidylyltransferase catalyzes the conversion of PA into CDP-diacylglycerol. Fifth, CDP-diacylglycerol--glycerol-3-phosphate 3-phosphatidyltransferase synthesizes phosphatidylglycerophosphate (PGP). Sixth, phosphatidylglycerophosphatase and protein-tyrosine phosphatase dephosphorylates PGP to form phosphatidylglycerol (PG). Last, cardiolipin synthase catalyzes the synthesis of cardiolipin by transferring a phosphatidyl group from a second CDP-diacylglycerol to PG. It requires a divalent metal cation cofactor.

## Reactions and transport
1. NADH + Dihydroxyacetone phosphate + Hydrogen Ion => NAD + Glycerol 3-phosphate; catalyst: Glycerol-3-phosphate dehydrogenase [NAD(+)], cytoplasmic (Gpd1)
2. Palmitoleyl-CoA + Glycerol 3-phosphate => Coenzyme A + LPA(16:1(9Z)/0:0); catalyst: Glycerol-3-phosphate acyltransferase 1, mitochondrial (Gpam)
3. Osbondoyl-CoA + LPA(16:1(9Z)/0:0) => PA(16:1(9Z)/22:5(4Z,7Z,10Z,13Z,16Z)) + Coenzyme A; catalyst: 1-acyl-sn-glycerol-3-phosphate acyltransferase epsilon (Agpat5)
4. Transport: PA(16:1(9Z)/22:5(4Z,7Z,10Z,13Z,16Z)) [Mitochondrial Outer Membrane] => PA(16:1(9Z)/22:5(4Z,7Z,10Z,13Z,16Z)) [Mitochondrial Inner Membrane]
5. PA(16:1(9Z)/22:5(4Z,7Z,10Z,13Z,16Z)) + Cytidine triphosphate => Pyrophosphate + CDP-DG(16:1(9Z)/22:5(4Z,7Z,10Z,13Z,16Z)); catalyst: Phosphatidate cytidylyltransferase 2 (Cds2); EC 2.7.7.41
6. Glycerol 3-phosphate + CDP-DG(16:1(9Z)/22:5(4Z,7Z,10Z,13Z,16Z)) => Cytidine monophosphate + PGP(16:1(9Z)/22:5(4Z,7Z,10Z,13Z,16Z)); catalyst: CDP-diacylglycerol--glycerol-3-phosphate 3-phosphatidyltransferase, mitochondrial (Pgs1); EC 2.7.8.5
7. PGP(16:1(9Z)/22:5(4Z,7Z,10Z,13Z,16Z)) + Water => PG(16:1(9Z)/22:5(4Z,7Z,10Z,13Z,16Z)) + Phosphate; catalyst: Phosphatidylglycerophosphatase and protein-tyrosine phosphatase 1 (Ptpmt1)
8. CDP-DG(22:5(4Z,7Z,10Z,13Z,16Z)/18:0) + PG(16:1(9Z)/22:5(4Z,7Z,10Z,13Z,16Z)) => Cytidine monophosphate + CL(16:1(9Z)/22:5(4Z,7Z,10Z,13Z,16Z)/22:5(4Z,7Z,10Z,13Z,16Z)/18:0); catalyst: Cardiolipin synthase (CMP-forming) (Crls1)

## Linked pathways
Glycolysis via Dihydroxyacetone phosphate

## Proteins
Glycerol-3-phosphate acyltransferase 1, mitochondrial (Gpam, Q61586); Phosphatidylglycerophosphatase and protein-tyrosine phosphatase 1 (Ptpmt1, Q66GT5); CDP-diacylglycerol--glycerol-3-phosphate 3-phosphatidyltransferase, mitochondrial (Pgs1, Q8BHF7); Phosphatidate cytidylyltransferase 2 (Cds2, Q99L43); 1-acyl-sn-glycerol-3-phosphate acyltransferase epsilon (Agpat5, Q9D1E8); Cardiolipin synthase (CMP-forming) (Crls1, Q80ZM8); Glycerol-3-phosphate dehydrogenase [NAD(+)], cytoplasmic (Gpd1, P13707)

## Metabolites
CDP-DG(16:1(9Z)/22:5(4Z,7Z,10Z,13Z,16Z)); CDP-DG(22:5(4Z,7Z,10Z,13Z,16Z)/18:0); CL(16:1(9Z)/22:5(4Z,7Z,10Z,13Z,16Z)/22:5(4Z,7Z,10Z,13Z,16Z)/18:0); Coenzyme A; Cytidine monophosphate; Cytidine triphosphate; Dihydroxyacetone phosphate; Glycerol 3-phosphate; Hydrogen Ion; LPA(16:1(9Z)/0:0); NAD; NADH; Osbondoyl-CoA; PA(16:1(9Z)/22:5(4Z,7Z,10Z,13Z,16Z)); PG(16:1(9Z)/22:5(4Z,7Z,10Z,13Z,16Z)); PGP(16:1(9Z)/22:5(4Z,7Z,10Z,13Z,16Z)); Palmitoleyl-CoA; Phosphate; Pyrophosphate; Water